Nicotinate and nicotinamide metabolism in Bacteroides sp. Phil13
Subsystem of 1929999.0 (lanl/friendlyNets), a genome-scale metabolic model of Bacteroides sp. Phil13. It holds 15 reactions and 17 genes.
The model file names no subsystems; reactions are grouped by the subsystem or pathway that their identifiers have in BiGG, VMH, KEGG or MetaCyc, so a group may be only a fragment of its pathway.

1. NAD+ phosphohydrolase (rxn00076_c0), EC 3.6.1.22, 3.6.1.9
   H2O + NAD => AMP + 2 H+ + Nicotinamide ribonucleotide  (cytosol)
   Genes: WP_122142455.1

2. Nicotinamide ribonucleotide phosphohydrolase (rxn01670_c0), EC 3.1.3.5
   Nicotinamide ribonucleotide + H2O => N-Ribosylnicotinamide + Phosphate  (cytosol)
   Genes: WP_005775478.1 or WP_122141725.1 or WP_005810696.1 or WP_005808913.1 or WP_122141473.1

3. N-Ribosylnicotinamide:orthophosphate ribosyltransferase (rxn01646_c0), EC 2.4.2.1
   Phosphate + N-Ribosylnicotinamide <=> Nicotinamide + H+ + Ribose 1-phosphate  (cytosol)
   Genes: WP_005789915.1 or WP_005807914.1 or WP_005789915.1

4. Nicotinate D-ribonucleoside:orthophosphate ribosyltransferase (rxn01647_c0), EC 2.4.2.1
   Phosphate + Nicotinate D-ribonucleoside <=> H+ + Niacin + Ribose 1-phosphate  (cytosol)
   Genes: WP_005789915.1 or WP_005807914.1

5. nicotinic acid mononucleotide pyrophosphorylase (rxn08981_c0), EC 2.4.2.11, 6.3.4.21
   Niacin + H2O + ATP + PRPP => ADP + Phosphate + PPi + H+ + Nicotinate ribonucleotide  (cytosol)
   Genes: WP_032536744.1

6. Nicotinate D-ribonucleotide phosphohydrolase (rxn02400_c0), EC 3.1.3.5
   Nicotinate ribonucleotide + H2O => Nicotinate D-ribonucleoside + Phosphate  (cytosol)
   Genes: WP_122143179.1 or WP_122141725.1 or WP_005810696.1 or WP_005808913.1 or WP_122141473.1 or WP_005775478.1

7. Nicotinamide-D-ribonucleotide amidohydrolase (rxn01669_c0), EC 3.5.1.42
   H2O + Nicotinamide ribonucleotide <=> NH3 + Nicotinate ribonucleotide  (cytosol)
   Genes: WP_122142145.1

8. ATP:nicotinamide-nucleotide adenylyltransferase (rxn02155_c0), EC 2.7.7.1, 2.7.7.18
   ATP + Nicotinate ribonucleotide <=> Deamido-NAD + PPi  (cytosol)
   Genes: WP_122142497.1

9. deamido-NAD+:ammonia ligase (AMP-forming) (rxn00138_c0), EC 6.3.1.5, 6.3.5.1
   ATP + NH3 + Deamido-NAD => NAD + PPi + AMP + 2 H+  (cytosol)
   Genes: WP_005780316.1

10. Nicotinate D-ribonucleotide:diphosphate phosphoribosyltransferase (rxn01265_c0), EC 2.4.2.11
   PPi + Nicotinate ribonucleotide <=> PRPP + Niacin  (cytosol)
   Genes: WP_032536744.1

11. Nicotinate-nucleotide:pyrophosphate phosphoribosyltransferase (carboxylating) (rxn02402_c0), EC 2.4.2.19
   H+ + PRPP + Quinolinate => CO2 + PPi + Nicotinate ribonucleotide  (cytosol)
   Genes: WP_032535980.1

12. ATP:nicotinamide-nucleotide adenylyltransferase (rxn00105_c0), EC 2.7.7.1, 2.7.7.18
   ATP + Nicotinamide ribonucleotide => NAD + PPi  (cytosol)
   Genes: WP_122142497.1

13. ATP:NAD+ 2'-phosphotransferase (rxn00077_c0), EC 2.7.1.23
   ATP + NAD => NADP + ADP + H+  (cytosol)
   Genes: WP_005781629.1

14. L-aspartate:oxygen oxidoreductase (rxn00338_c0), EC 1.4.3.16
   O2 + L-Aspartate => H2O2 + H+ + Iminoaspartate  (cytosol)
   Genes: WP_005782820.1

15. glycerone phosphate:iminosuccinate alkyltransferase (cyclizing) (rxn02988_c0), EC 2.5.1.72
   Glycerone-phosphate + Iminoaspartate => Quinolinate + 2 H2O + Phosphate  (cytosol)
   Genes: WP_022011334.1

Genes: WP_022011334.1, WP_122143179.1, WP_122141725.1, WP_005810696.1, WP_005808913.1, WP_122141473.1, WP_005775478.1, WP_122142145.1, WP_032535980.1, WP_122142497.1, WP_005789915.1, WP_005807914.1, WP_032536744.1, WP_122142455.1, WP_005781629.1, WP_005782820.1, WP_005780316.1